One subsystem of JX_bin_23_pep (JianfengLiu1/Biohydrogen_GEMs_iMeta), a genome-scale metabolic model of an organism or community that the file does not name: 5 reactions.
The model file names no subsystems; reactions are grouped by the subsystem or pathway that their identifiers have in BiGG, VMH, KEGG or MetaCyc, so a group may be only a fragment of its pathway.

Boundary reactions, extracellular space, leaves the system: Hydroxylamine.

Boundary reactions, cytosol, leaves the system: Isobutyric acid.

Boundary reactions, extracellular space, both ways: Succinate; Thiamin; Trimethylamine.

Subsystem: Transport of unknown mechanism